A KEGG organism pathway
Organism: Chitinophaga oryzae (Prokaryotes > Bacteria > Bacteroidota > Chitinophaga) (part 5 of 8)
Derived from the reference map by orthology, which does not show that the pathway is active here.

Reaction sequence 68 (genes listed for only part of it):
2) D-glycero-beta-D-manno-Heptose 7-phosphate <=> D-glycero-beta-D-manno-Heptose 1,7-bisphosphate. ATP + D-glycero-beta-D-manno-Heptose 7-phosphate <=> ADP + D-glycero-beta-D-manno-Heptose 1,7-bisphosphate (R05646, EC 2.7.1.167). Catalysed by D-beta-D-heptose 7-phosphate kinase / D-beta-D-heptose 1-phosphate adenosyltransferase: rfaE2 (HF329_01635).
3) D-glycero-beta-D-manno-Heptose 1,7-bisphosphate <=> D-glycero-beta-D-manno-Heptose 1-phosphate. D-glycero-beta-D-manno-Heptose 1,7-bisphosphate + H2O <=> D-glycero-beta-D-manno-Heptose 1-phosphate + Orthophosphate (R05647, EC 3.1.3.82). Catalysed by D-glycero-D-manno-heptose 1,7-bisphosphate phosphatase: HF329_01630, HF329_02875.
4) D-glycero-beta-D-manno-Heptose 1-phosphate <=> ADP-D-glycero-beta-D-manno-heptose. ATP + D-glycero-beta-D-manno-Heptose 1-phosphate <=> Diphosphate + ADP-D-glycero-beta-D-manno-heptose (R05644, EC 2.7.7.70). Catalysed by D-beta-D-heptose 7-phosphate kinase / D-beta-D-heptose 1-phosphate adenosyltransferase: rfaE2.
5) ADP-D-glycero-beta-D-manno-heptose <=> ADP-L-glycero-beta-D-manno-heptose. Reaction R05176. No gene is listed for this step.

Reaction sequence 69 (genes listed for only part of it):
1) L-Tyrosine <=> 3-(4-Hydroxyphenyl)pyruvate. L-Tyrosine + 2-Oxoglutarate <=> 3-(4-Hydroxyphenyl)pyruvate + L-Glutamate (R00734, EC 2.6.1.1, 2.6.1.9). Catalysed by aspartate aminotransferase: HF329_16245, HF329_20730, HF329_26005; histidinol-phosphate aminotransferase: hisC.
2) 3-(4-Hydroxyphenyl)pyruvate <=> Homogentisate. 3-(4-Hydroxyphenyl)pyruvate + Oxygen <=> Homogentisate + CO2 (R02521, EC 1.13.11.27). Catalysed by 4-hydroxyphenylpyruvate dioxygenase: hppD (HF329_02545), HF329_09885.
3) Homogentisate <=> 4-Maleylacetoacetate. Homogentisate + Oxygen <=> 4-Maleylacetoacetate (R02519, EC 1.13.11.5). Catalysed by homogentisate 1,2-dioxygenase: HF329_02540.
4) 4-Maleylacetoacetate <=> 4-Fumarylacetoacetate. Reaction R03181. No gene is listed for this step.
5) 4-Fumarylacetoacetate <=> Acetoacetate + Fumarate. Acetoacetate + Fumarate <=> 4-Fumarylacetoacetate + H2O (R01364, EC 3.7.1.2). Catalysed by fumarylacetoacetate (FAA) hydrolase: HF329_26665.

Reaction sequence 70 (genes listed for only part of it):
1) L-Valine <=> 3-Methyl-2-oxobutanoic acid. Reaction R01214 (HF329_19325, HF329_20945, HF329_29985), as in step 5 of reaction sequence 5.
2) 3-Methyl-2-oxobutanoic acid <=> 2-Dehydropantoate. 5,10-Methylenetetrahydrofolate + 3-Methyl-2-oxobutanoic acid + H2O <=> Tetrahydrofolate + 2-Dehydropantoate (R01226, EC 2.1.2.11). Catalysed by 3-methyl-2-oxobutanoate hydroxymethyltransferase: panB (HF329_06840).
3) 2-Dehydropantoate <=> (R)-Pantoate. Reaction R02472. No gene is listed for this step.
4) New starting compound: L-Aspartate <=> beta-Alanine. L-Aspartate <=> beta-Alanine + CO2 (R00489, EC 4.1.1.11). Catalysed by aspartate 1-decarboxylase: HF329_06860.
5) (R)-Pantoate + beta-Alanine <=> Pantothenate. ATP + (R)-Pantoate + beta-Alanine <=> AMP + Diphosphate + Pantothenate (R02473, EC 6.3.2.1). Catalysed by pantoate--beta-alanine ligase: HF329_06865.

Reaction sequence 71 (genes listed for only part of it):
1) D-Glucose 1-phosphate <=> ADP-glucose. ATP + D-Glucose 1-phosphate <=> Diphosphate + ADP-glucose (R00948, EC 2.7.7.27). Catalysed by glucose-1-phosphate adenylyltransferase: HF329_13870.
2) ADP-glucose <=> Amylose. ADP-glucose + Amylose <=> ADP + Amylose (R02421, EC 2.4.1.21). Catalysed by starch synthase: HF329_06870, HF329_13875.
3) Amylose <=> Starch. Reaction R02110. No gene is listed for this step.
4) Starch <=> Maltodextrin. Reaction R11261. No gene is listed for this step.
5) Maltodextrin <=> 1-alpha-D-[(1->4)-alpha-D-Glucosyl](n-1)-alpha-D-glucopyranoside (R01824, EC 5.4.99.15). Catalysed by (1->4)-alpha-D-glucan 1-alpha-D-glucosylmutase: treY (HF329_07530).
6) 1-alpha-D-[(1->4)-alpha-D-Glucosyl](n-1)-alpha-D-glucopyranoside <=> alpha,alpha-Trehalose. 1-alpha-D-[(1->4)-alpha-D-Glucosyl](n-1)-alpha-D-glucopyranoside + H2O <=> alpha,alpha-Trehalose + Maltodextrin (R11256, EC 3.2.1.141). Catalysed by maltooligosyltrehalose trehalohydrolase: HF329_07525.

Reaction sequence 72 (genes listed for only part of it):
1) GTP <=> (8S)-3',8-Cyclo-7,8-dihydroguanosine 5'-triphosphate. GTP + S-Adenosyl-L-methionine + Reduced acceptor <=> (8S)-3',8-Cyclo-7,8-dihydroguanosine 5'-triphosphate + 5'-Deoxyadenosine + L-Methionine + Acceptor (R09394, EC 4.1.99.22). Catalysed by GTP 3',8-cyclase: moaA (HF329_28125).
2) (8S)-3',8-Cyclo-7,8-dihydroguanosine 5'-triphosphate <=> Precursor Z. (8S)-3',8-Cyclo-7,8-dihydroguanosine 5'-triphosphate + H2O <=> Precursor Z + Diphosphate (R11372, EC 4.6.1.17). Catalysed by cyclic pyranopterin monophosphate synthase: HF329_28145, moaC (HF329_28150).
3) Precursor Z <=> Molybdopterin. Precursor Z + 2 Thiocarboxy-[sulfur-carrier protein] <=> Molybdopterin + 2 Sulfur-carrier protein (R09395, EC 2.8.1.12). Catalysed by molybdopterin synthase catalytic subunit: HF329_28140.
4) Molybdopterin <=> Adenylated molybdopterin. Reaction R09726. No gene is listed for this step.
5) Adenylated molybdopterin <=> Molybdoenzyme molybdenum cofactor. Adenylated molybdopterin + Molybdate <=> Molybdoenzyme molybdenum cofactor + AMP + H2O (R09735, EC 2.10.1.1). Catalysed by molybdopterin molybdotransferase: HF329_28155.

Reaction sequence 73 (genes listed for only part of it):
1) D-Fructose 6-phosphate <=> D-Glucosamine 6-phosphate. L-Glutamine + D-Fructose 6-phosphate <=> L-Glutamate + D-Glucosamine 6-phosphate (R00768, EC 2.6.1.16). Catalysed by glutamine---fructose-6-phosphate transaminase (isomerizing): glmS (HF329_32185).
2) D-Glucosamine 6-phosphate <=> alpha-D-Glucosamine 1-phosphate. Reaction R02060. No gene is listed for this step.
3) alpha-D-Glucosamine 1-phosphate <=> N-Acetyl-alpha-D-glucosamine 1-phosphate. Reaction R05332. No gene is listed for this step.
4) N-Acetyl-alpha-D-glucosamine 1-phosphate <=> UDP-N-acetyl-alpha-D-glucosamine. Reaction R00416. No gene is listed for this step.
5) UDP-N-acetyl-alpha-D-glucosamine <=> UDP-N-acetyl-3-(1-carboxyvinyl)-D-glucosamine. Phosphoenolpyruvate + UDP-N-acetyl-alpha-D-glucosamine <=> UDP-N-acetyl-3-(1-carboxyvinyl)-D-glucosamine + Orthophosphate (R00660, EC 2.5.1.7). Catalysed by UDP-N-acetylglucosamine 1-carboxyvinyltransferase: murA (HF329_23985).
6) UDP-N-acetyl-3-(1-carboxyvinyl)-D-glucosamine <=> UDP-N-acetylmuramate. UDP-N-acetylmuramate + NAD+ <=> UDP-N-acetyl-3-(1-carboxyvinyl)-D-glucosamine + NADH + H+ (R03191, EC 1.3.1.98). Catalysed by UDP-N-acetylmuramate dehydrogenase: murB (HF329_31570). Alternatively: UDP-N-acetylmuramate + NADP+ <=> UDP-N-acetyl-3-(1-carboxyvinyl)-D-glucosamine + NADPH + H+ (R03192, EC 1.3.1.98). Catalysed by UDP-N-acetylmuramate dehydrogenase: murB.

Reaction sequence 74 (genes listed for only part of it):
1) Phosphoenolpyruvate <=> (2R)-O-Phospho-3-sulfolactate. (2R)-O-Phospho-3-sulfolactate <=> Sulfite + Phosphoenolpyruvate (R07476, EC 4.4.1.19). Catalysed by phosphosulfolactate synthase: HF329_20590.
2) (2R)-O-Phospho-3-sulfolactate <=> (2R)-3-Sulfolactate. (2R)-O-Phospho-3-sulfolactate + H2O <=> (2R)-3-Sulfolactate + Orthophosphate (R05789, EC 3.1.3.71). Catalysed by 2-phosphosulfolactate phosphatase: HF329_26085.
3) (2R)-3-Sulfolactate <=> 3-Sulfopyruvate. (2R)-3-Sulfolactate + NAD+ <=> 3-Sulfopyruvate + NADH + H+ (R07136, EC 1.1.1.337, 1.1.1.37). Catalysed by malate dehydrogenase: mdh; L-2-hydroxycarboxylate dehydrogenase (NAD+): HF329_20415.
4) 3-Sulfopyruvate <=> Sulfoacetaldehyde. Reaction R05774. No gene is listed for this step.
5) Sulfoacetaldehyde <=> Coenzyme M. Reaction R09153. No gene is listed for this step.

Reaction sequence 75 (genes listed for only part of it):
1) Tetrahydrofolate <=> 5,10-Methylenetetrahydrofolate. Reaction R00945 (HF329_28505), as in step 1 of reaction sequence 58.
2) 5,10-Methylenetetrahydrofolate <=> 5,10-Methenyltetrahydrofolate. 5,10-Methylenetetrahydrofolate + NADP+ <=> 5,10-Methenyltetrahydrofolate + NADPH (R01220, EC 1.5.1.5). Catalysed by methylenetetrahydrofolate dehydrogenase (NADP+) / methenyltetrahydrofolate cyclohydrolase: folD (HF329_30155).
3) 5,10-Methenyltetrahydrofolate <=> 10-Formyltetrahydrofolate. 5,10-Methenyltetrahydrofolate + H2O <=> 10-Formyltetrahydrofolate + H+ (R01655, EC 3.5.4.9). Catalysed by methylenetetrahydrofolate dehydrogenase (NADP+) / methenyltetrahydrofolate cyclohydrolase: folD.
4) 10-Formyltetrahydrofolate <=> Tetrahydrofolate. Reaction R00943. No gene is listed for this step.

Reaction sequence 76:
1) Propanoyl-CoA <=> (S)-Methylmalonyl-CoA. ATP + Propanoyl-CoA + HCO3- <=> ADP + Orthophosphate + (S)-Methylmalonyl-CoA (R01859, EC 6.4.1.3). Catalysed by propionyl-CoA carboxylase beta subunit: HF329_00080.
2) (S)-Methylmalonyl-CoA <=> (R)-Methylmalonyl-CoA. (R)-Methylmalonyl-CoA <=> (S)-Methylmalonyl-CoA (R02765, EC 5.1.99.1). Catalysed by methylmalonyl-CoA/ethylmalonyl-CoA epimerase: mce (HF329_28055).
3) (R)-Methylmalonyl-CoA <=> Succinyl-CoA (R00833, EC 5.4.99.2). Catalysed by methylmalonyl-CoA mutase, N-terminal domain: HF329_16260; methylmalonyl-CoA mutase, C-terminal domain: HF329_27980.

Reaction sequence 77 (genes listed for only part of it):
1) Sulfate <=> Adenylyl sulfate. ATP + Sulfate <=> Diphosphate + Adenylyl sulfate (R00529, EC 2.7.7.4). Catalysed by sulfate adenylyltransferase subunit 1: HF329_32300; sulfate adenylyltransferase subunit 2: cysD (HF329_32305).
2) Adenylyl sulfate <=> 3'-Phosphoadenylyl sulfate. ATP + Adenylyl sulfate <=> ADP + 3'-Phosphoadenylyl sulfate (R00509, EC 2.7.1.25). Catalysed by adenylylsulfate kinase: cysC (HF329_09990).
3) 3'-Phosphoadenylyl sulfate <=> Sulfite. Thioredoxin + 3'-Phosphoadenylyl sulfate <=> Thioredoxin disulfide + Sulfite + Adenosine 3',5'-bisphosphate (R02021, EC 1.8.4.8). Catalysed by phosphoadenosine phosphosulfate reductase: HF329_32310.
4) Sulfite <=> Hydrogen sulfide. Reaction R00858 or R00859. No gene is listed for this step.

Reaction sequence 78 (genes listed for only part of it):
1) D-Galactose <=> alpha-D-Galactose (R10619, EC 5.1.3.3). Catalysed by aldose 1-epimerase: HF329_02235, HF329_19250.
2) alpha-D-Galactose <=> alpha-D-Galactose 1-phosphate. ATP + alpha-D-Galactose <=> ADP + alpha-D-Galactose 1-phosphate (R01092, EC 2.7.1.6). Catalysed by galactokinase: galK (HF329_31665).
3) alpha-D-Galactose 1-phosphate + UDP-glucose <=> UDP-alpha-D-galactose + D-Glucose 1-phosphate. Reaction R00955. No gene is listed for this step.
4) UDP-alpha-D-galactose <=> UDP-glucose. UDP-glucose <=> UDP-alpha-D-galactose (R00291, EC 5.1.3.2). Catalysed by UDP-glucose 4-epimerase: HF329_07405, galE (HF329_28250).

Reaction sequence 79 (genes listed for only part of it):
1) Hydroxyproline <=> cis-4-Hydroxy-D-proline (R03296, EC 5.1.1.8). Catalysed by 4-hydroxyproline epimerase: HF329_03640.
2) cis-4-Hydroxy-D-proline <=> 1-Pyrroline-4-hydroxy-2-carboxylate. Reaction R11428. No gene is listed for this step.
3) 1-Pyrroline-4-hydroxy-2-carboxylate <=> 2,5-Dioxopentanoate. 1-Pyrroline-4-hydroxy-2-carboxylate + H2O <=> 2,5-Dioxopentanoate + Ammonia (R02280, EC 3.5.4.22). Catalysed by 1-pyrroline-4-hydroxy-2-carboxylate deaminase: HF329_03630.
4) 2,5-Dioxopentanoate <=> 2-Oxoglutarate. 2,5-Dioxopentanoate + NADP+ + H2O <=> 2-Oxoglutarate + NADPH + H+ (R00264, EC 1.2.1.3). Catalysed by aldehyde dehydrogenase (NAD+): HF329_26925.

Reaction sequence 80 (genes listed for only part of it):
1) 5-(2-Hydroxyethyl)-4-methylthiazole <=> 4-Methyl-5-(2-phosphooxyethyl)thiazole. Reaction R04448. No gene is listed for this step.
2) New starting compound: 4-Amino-5-hydroxymethyl-2-methylpyrimidine <=> 4-Amino-2-methyl-5-(phosphooxymethyl)pyrimidine. ATP + 4-Amino-5-hydroxymethyl-2-methylpyrimidine <=> ADP + 4-Amino-2-methyl-5-(phosphooxymethyl)pyrimidine (R03471, EC 2.7.1.49). Catalysed by hydroxymethylpyrimidine/phosphomethylpyrimidine kinase: HF329_25965.
3) 4-Amino-2-methyl-5-(phosphooxymethyl)pyrimidine <=> 4-Amino-5-hydroxymethyl-2-methylpyrimidine diphosphate. Reaction R04509 (HF329_25965), as in step 7 of reaction sequence 59.
4) 4-Amino-5-hydroxymethyl-2-methylpyrimidine diphosphate + 4-Methyl-5-(2-phosphooxyethyl)thiazole <=> Thiamin monophosphate. 4-Amino-5-hydroxymethyl-2-methylpyrimidine diphosphate + 4-Methyl-5-(2-phosphooxyethyl)thiazole <=> Diphosphate + Thiamin monophosphate (R03223, EC 2.5.1.3). Catalysed by thiamine-phosphate pyrophosphorylase: HF329_25960, HF329_25970.

Reaction sequence 81 (genes listed for only part of it):
1) 3-Phospho-D-glycerate <=> 3-Phosphonooxypyruvate. 3-Phospho-D-glycerate + NAD+ <=> 3-Phosphonooxypyruvate + NADH + H+ (R01513, EC 1.1.1.95). Catalysed by D-3-phosphoglycerate dehydrogenase / 2-oxoglutarate reductase: HF329_06195, serA (HF329_07190), HF329_22745.
2) 3-Phosphonooxypyruvate <=> O-Phospho-L-serine. O-Phospho-L-serine + 2-Oxoglutarate <=> 3-Phosphonooxypyruvate + L-Glutamate (R04173, EC 2.6.1.52). Catalysed by phosphoserine aminotransferase: serC (HF329_23170).
3) O-Phospho-L-serine <=> L-Serine. Reaction R00582. No gene is listed for this step.

Further reactions:
3-Hydroxypropionyl-CoA <=> Propenoyl-CoA. 3-Hydroxypropionyl-CoA <=> Propenoyl-CoA + H2O (R03045, EC 4.2.1.17). Catalysed by enoyl-CoA hydratase: HF329_16480.
3-Oxo-OPC8-CoA <=> OPC6-CoA. OPC6-CoA + Acetyl-CoA <=> CoA + 3-Oxo-OPC8-CoA (R07891, EC 2.3.1.16). Catalysed by acetyl-CoA acyltransferase: HF329_29370.
3-Oxo-OPC6-CoA <=> OPC4-CoA. OPC4-CoA + Acetyl-CoA <=> CoA + 3-Oxo-OPC6-CoA (R07895, EC 2.3.1.16). Catalysed by acetyl-CoA acyltransferase: HF329_29370.
3-Oxo-OPC4-CoA <=> (+)-7-Isojasmonic acid CoA. (+)-7-Isojasmonic acid CoA + Acetyl-CoA <=> CoA + 3-Oxo-OPC4-CoA (R07899, EC 2.3.1.16). Catalysed by acetyl-CoA acyltransferase: HF329_29370.
Crotonoyl-CoA <=> (2S)-Ethylmalonyl-CoA. (2S)-Ethylmalonyl-CoA + NADP+ <=> Crotonoyl-CoA + CO2 + NADPH + H+ (R09291, EC 1.3.1.85). Catalysed by crotonyl-CoA carboxylase/reductase: ccrA (HF329_03875).
(2S)-Ethylmalonyl-CoA <=> (2R)-Ethylmalonyl-CoA (R09979, EC 5.1.99.1). Catalysed by methylmalonyl-CoA/ethylmalonyl-CoA epimerase: mce.
2-Oxoglutarate <=> L-Glutamate. L-Glutamate + NADP+ + H2O <=> 2-Oxoglutarate + Ammonia + NADPH + H+ (R00248, EC 1.4.1.13, 1.4.1.3). Catalysed by glutamate dehydrogenase (NAD(P)+): HF329_21500; glutamate synthase (NADPH) large chain: gltB (HF329_25405); glutamate synthase (NADPH) small chain: HF329_25400.
D-Erythrose 4-phosphate + Glycerone phosphate <=> Sedoheptulose 1,7-bisphosphate. Sedoheptulose 1,7-bisphosphate <=> Glycerone phosphate + D-Erythrose 4-phosphate (R01829, EC 4.1.2.13). Catalysed by fructose-bisphosphate aldolase, class II: HF329_04575, fbaA; fructose-bisphosphate aldolase, class I: HF329_15250.
5'-Methylthioadenosine <=> 5-Methylthio-D-ribose. 5'-Methylthioadenosine + H2O <=> Adenine + 5-Methylthio-D-ribose (R01401, EC 3.2.2.9). Catalysed by adenosylhomocysteine nucleosidase: HF329_01810.
Cobyrinate <=> Cob(II)yrinate a,c diamide. Cobyrinate + 2 L-Glutamine + 2 ATP + 2 H2O <=> Cob(II)yrinate a,c diamide + 2 L-Glutamate + 2 ADP + 2 Orthophosphate (R05815, EC 6.3.5.11). Catalysed by cobyrinic acid a,c-diamide synthase: HF329_04000.
trans-Anhydromevalonate 5-phosphate <=> Isopentenyl phosphate. trans-Anhydromevalonate 5-phosphate <=> Isopentenyl phosphate + CO2 (R12895, EC 4.1.1.126). Catalysed by flavin prenyltransferase: HF329_00050.
5-Oxopentanoate <=> Glutarate. 5-Oxopentanoate + NAD+ + H2O <=> Glutarate + NADH + H+ (R02401, EC 1.2.1.20). Catalysed by succinate-semialdehyde dehydrogenase / glutarate-semialdehyde dehydrogenase: HF329_33425.
Glutaryl-CoA <=> Crotonoyl-CoA. Glutaryl-CoA + Electron-transferring flavoprotein <=> Crotonoyl-CoA + Reduced electron-transferring flavoprotein + CO2 (R02488, EC 1.3.8.6). Catalysed by glutaryl-CoA dehydrogenase: HF329_07710, HF329_18760.
1,4-Dihydroxy-2-naphthoyl-CoA <=> 1,4-Dihydroxy-2-naphthoate. 1,4-Dihydroxy-2-naphthoyl-CoA + H2O <=> 1,4-Dihydroxy-2-naphthoate + CoA (R07262, EC 3.1.2.28). Catalysed by 1,4-dihydroxy-2-naphthoyl-CoA hydrolase: HF329_16110.
L-2-Aminoadipate 6-semialdehyde <=> L-2-Aminoadipate (R13037). Catalysed by L-aminoadipate-semialdehyde dehydrogenase: HF329_06825.
Hydrogenobyrinate <=> Hydrogenobyrinate a,c diamide. Hydrogenobyrinate + 2 L-Glutamine + 2 ATP + 2 H2O <=> Hydrogenobyrinate a,c diamide + 2 Orthophosphate + 2 L-Glutamate + 2 ADP (R05224, EC 6.3.5.9). Catalysed by cobyrinic acid a,c-diamide synthase: HF329_04000.
Uridine <=> alpha-D-Ribose 1-phosphate. Uridine + Orthophosphate <=> Uracil + alpha-D-Ribose 1-phosphate (R01876, EC 2.4.2.3). Catalysed by uridine phosphorylase: HF329_13705.
Demethylmenaquinol <=> Menaquinol. Demethylmenaquinol + S-Adenosyl-L-methionine <=> Menaquinol + S-Adenosyl-L-homocysteine (R09736, EC 2.1.1.163). Catalysed by demethylmenaquinone methyltransferase / 2-methoxy-6-polyprenyl-1,4-benzoquinol methylase: ubiE (HF329_29455).
4-Hydroxybenzoate + all-trans-Polyprenyl diphosphate <=> 4-Hydroxy-3-polyprenylbenzoate. all-trans-Polyprenyl diphosphate + 4-Hydroxybenzoate <=> 4-Hydroxy-3-polyprenylbenzoate + Diphosphate (R05000, EC 2.5.1.39). Catalysed by 4-hydroxybenzoate polyprenyltransferase: HF329_19405.
4-Hydroxy-3-polyprenylbenzoate <=> 2-Polyprenylphenol. 2-Polyprenylphenol + CO2 <=> 4-Hydroxy-3-polyprenylbenzoate (R04985, EC 4.1.1.98). Catalysed by 4-hydroxy-3-polyprenylbenzoate decarboxylase: HF329_04275; flavin prenyltransferase: HF329_00050.
2-Methoxy-6-all-trans-polyprenyl-1,4-benzoquinol <=> 5-Methoxy-2-methyl-3-(all-trans-polyprenyl)benzene-1,4-diol. S-Adenosyl-L-methionine + 2-Methoxy-6-all-trans-polyprenyl-1,4-benzoquinol <=> S-Adenosyl-L-homocysteine + 5-Methoxy-2-methyl-3-(all-trans-polyprenyl)benzene-1,4-diol (R09737, EC 2.1.1.201). Catalysed by demethylmenaquinone methyltransferase / 2-methoxy-6-polyprenyl-1,4-benzoquinol methylase: ubiE.
UDP-glucose <=> UDP-glucuronate. UDP-glucose + H2O + 2 NAD+ <=> UDP-glucuronate + 2 NADH + 2 H+ (R00286, EC 1.1.1.22). Catalysed by UDPglucose 6-dehydrogenase: HF329_04475, HF329_21550.
D-Xylulose <=> D-Xylulose 5-phosphate. ATP + D-Xylulose <=> ADP + D-Xylulose 5-phosphate (R01639, EC 2.7.1.17). Catalysed by xylulokinase: HF329_19260.
3,4-Dihydroxy-L-phenylalanine <=> 4,5-seco-Dopa. 3,4-Dihydroxy-L-phenylalanine + Oxygen <=> 4,5-seco-Dopa (R08836, EC 1.13.11.-). Catalysed by 4,5-DOPA dioxygenase extradiol: ygiD (HF329_15780).
2-Methylcitrate <=> (Z)-But-2-ene-1,2,3-tricarboxylate. 2-Methylcitrate <=> (Z)-But-2-ene-1,2,3-tricarboxylate + H2O (R04424, EC 4.2.1.79). Catalysed by 2-methylcitrate dehydratase: HF329_04985.
L-Leucine <=> 4-Methyl-2-oxopentanoate. L-Leucine + 2-Oxoglutarate <=> 4-Methyl-2-oxopentanoate + L-Glutamate (R01090, EC 2.6.1.42). Catalysed by branched-chain amino acid aminotransferase: HF329_19325, HF329_20945, HF329_29985.
4-Methyl-2-oxopentanoate + Thiamin diphosphate <=> 3-Methyl-1-hydroxybutyl-ThPP + CO2 (R07601, EC 1.2.4.4). Catalysed by 2-oxoisovalerate dehydrogenase E1 component: HF329_21435, HF329_25035.
3-Methyl-1-hydroxybutyl-ThPP + Enzyme N6-(lipoyl)lysine <=> [Dihydrolipoyllysine-residue (2-methylpropanoyl)transferase] S-(3-methylbutanoyl)dihydrolipoyllysine + Thiamin diphosphate (R07602, EC 1.2.4.4). Catalysed by 2-oxoisovalerate dehydrogenase E1 component: HF329_21435, HF329_25035.
3-Methylcrotonyl-CoA <=> 3-Methylglutaconyl-CoA. ATP + 3-Methylcrotonyl-CoA + HCO3- <=> ADP + Orthophosphate + 3-Methylglutaconyl-CoA (R04138, EC 6.4.1.4). Catalysed by 3-methylcrotonyl-CoA carboxylase beta subunit: HF329_06685.
(S)-3-Hydroxy-3-methylglutaryl-CoA <=> Acetoacetate. (S)-3-Hydroxy-3-methylglutaryl-CoA <=> Acetyl-CoA + Acetoacetate (R01360, EC 4.1.3.4). Catalysed by hydroxymethylglutaryl-CoA lyase: HF329_15145.
Oxaloacetate <=> L-Aspartate. L-Aspartate + 2-Oxoglutarate <=> Oxaloacetate + L-Glutamate (R00355, EC 2.6.1.1). Catalysed by aspartate aminotransferase: HF329_16245, HF329_20730, HF329_26005.
Coenzyme M 7-mercaptoheptanoylthreonine-phosphate heterodisulfide <=> Coenzyme B + Coenzyme M. Coenzyme M 7-mercaptoheptanoylthreonine-phosphate heterodisulfide + Dihydromethanophenazine <=> Coenzyme B + Coenzyme M + Methanophenazine (R04540, EC 1.8.98.1). Catalysed by heterodisulfide reductase subunit D: HF329_01105.
Anthranilate <=> Anthraniloyl-CoA. ATP + Anthranilate + CoA <=> AMP + Diphosphate + Anthraniloyl-CoA (R00982, EC 6.2.1.32). Catalysed by anthranilate-CoA ligase: HF329_06230.
Anthraniloyl-CoA <=> 2-Methylquinolin-4-ol. Anthraniloyl-CoA + 2 Malonyl-CoA <=> 2-Methylquinolin-4-ol + 3 CO2 + 3 CoA (R12049, EC 2.3.1.-). Catalysed by acyl carrier protein: HF329_03720, HF329_17990, HF329_19575, HF329_19620, HF329_27460, HF329_30500.
Indoleglycerol phosphate <=> Indole. Indoleglycerol phosphate <=> Indole + D-Glyceraldehyde 3-phosphate (R02340, EC 4.2.1.20). Catalysed by tryptophan synthase alpha chain: HF329_19770; tryptophan synthase beta chain: trpB.
Nitrous oxide <=> Nitrogen. Nitrogen + 2 Ferricytochrome c + H2O <=> Nitrous oxide + 2 Ferrocytochrome c + 2 H+ (R02804, EC 1.7.2.4). Catalysed by nitrous-oxide reductase: nosZ (HF329_17350).
Acetate <=> Acetyl-CoA. ATP + Acetate + CoA <=> AMP + Diphosphate + Acetyl-CoA (R00235, EC 6.2.1.1). Catalysed by acetyl-CoA synthetase: acs (HF329_24395).
5,10-Methylenetetrahydrofolate <=> 5-Methyltetrahydrofolate. 5-Methyltetrahydrofolate + NAD+ <=> 5,10-Methylenetetrahydrofolate + NADH + H+ (R07168, EC 1.5.1.54). Catalysed by methylenetetrahydrofolate reductase (NADH): HF329_24705.
2-Oxo-3-hydroxy-4-phosphobutanoate <=> O-Phospho-4-hydroxy-L-threonine. O-Phospho-4-hydroxy-L-threonine + 2-Oxoglutarate <=> 2-Oxo-3-hydroxy-4-phosphobutanoate + L-Glutamate (R05085, EC 2.6.1.52). Catalysed by phosphoserine aminotransferase: serC.
3-Amino-2-oxopropyl phosphate <=> Pyridoxine phosphate. 3-Amino-2-oxopropyl phosphate + 1-Deoxy-D-xylulose 5-phosphate <=> Pyridoxine phosphate + Orthophosphate + 2 H2O (R05838, EC 2.6.99.2). Catalysed by pyridoxine 5-phosphate synthase: HF329_32365.
Pyridoxine phosphate <=> Pyridoxal phosphate. Pyridoxine phosphate + Oxygen <=> Hydrogen peroxide + Pyridoxal phosphate (R00278, EC 1.4.3.5). Catalysed by pyridoxamine 5'-phosphate oxidase: pdxH (HF329_24575).
D-Galactonate <=> 2-Dehydro-3-deoxy-D-galactonate. D-Galactonate <=> 2-Dehydro-3-deoxy-D-galactonate + H2O (R03033, EC 4.2.1.6). Catalysed by galactonate dehydratase: dgoD (HF329_03195).
O-Phospho-L-serine <=> N-[(2S)-2-Amino-2-carboxyethyl]-L-glutamate. O-Phospho-L-serine + L-Glutamate <=> N-[(2S)-2-Amino-2-carboxyethyl]-L-glutamate + Orthophosphate (R11705, EC 2.5.1.140). Catalysed by N-(2-amino-2-carboxyethyl)-L-glutamate synthase: HF329_09880, HF329_11110, sbnA (HF329_11785), HF329_16575.
Thiamin monophosphate <=> Thiamine. Thiamin monophosphate + H2O <=> Thiamine + Orthophosphate (R02135, EC 3.1.3.1, 3.1.3.100). Catalysed by alkaline phosphatase: HF329_02385, HF329_14405, HF329_14885; ribosome biogenesis GTPase / thiamine phosphate phosphatase: rsgA (HF329_27025).
UDP-N-acetyl-alpha-D-glucosamine <=> UDP-2-acetamido-2,6-dideoxy-beta-L-arabino-hexos-4-ulose. UDP-N-acetyl-alpha-D-glucosamine <=> UDP-2-acetamido-2,6-dideoxy-beta-L-arabino-hexos-4-ulose + H2O (R09697, EC 4.2.1.115). Catalysed by UDP-N-acetylglucosamine 4,6-dehydratase: pseB (HF329_23635).
2-trans,6-trans-Farnesal <=> Farnesoic acid. 2-trans,6-trans-Farnesal + NAD+ + H2O <=> Farnesoic acid + NADH + H+ (R08146, EC 1.2.1.3). Catalysed by aldehyde dehydrogenase (NAD+): HF329_26925.
L-Threonine <=> 2-Oxobutanoate. L-Threonine <=> 2-Oxobutanoate + Ammonia (R00996, EC 4.3.1.19). Catalysed by threonine dehydratase: ilvA (HF329_19300).
(Gal)1 (GlcNAc)2 (S)1 <=> (Gal)1 (GlcNAc)1 (S)1. G13074 + H2O <=> G01391 + N-Acetyl-D-glucosamine (R07809, EC 3.2.1.52). Catalysed by hexosaminidase: HF329_00465, HF329_04115, HF329_07205, HF329_09690, HF329_14635, HF329_21735, HF329_29790, HF329_31620, HF329_33015.
(Gal)1 (GlcNAc)2 (S)2 <=> (Gal)1 (GlcNAc)1 (S)1. G13073 + H2O <=> G01391 + N-Acetyl-D-glucosamine 6-sulfate (R07810, EC 3.2.1.52). Catalysed by hexosaminidase: HF329_00465, HF329_04115, HF329_07205, HF329_09690, HF329_14635, HF329_21735, HF329_29790, HF329_31620, HF329_33015.
S-Adenosyl-L-homocysteine <=> S-Ribosyl-L-homocysteine. S-Adenosyl-L-homocysteine + H2O <=> S-Ribosyl-L-homocysteine + Adenine (R00194, EC 3.2.2.9). Catalysed by adenosylhomocysteine nucleosidase: HF329_01810.
7,8-Dihydroneopterin 3'-triphosphate <=> 6-Pyruvoyltetrahydropterin. 7,8-Dihydroneopterin 3'-triphosphate <=> 6-Pyruvoyltetrahydropterin + Triphosphate (R04286, EC 4.2.3.12). Catalysed by 6-pyruvoyltetrahydropterin/6-carboxytetrahydropterin synthase: HF329_17330, HF329_30010.
L-Serine <=> O-Acetyl-L-serine. L-Serine + Acetyl-CoA <=> O-Acetyl-L-serine + CoA (R00586, EC 2.3.1.30). Catalysed by serine O-acetyltransferase: HF329_32670.
Ammonia <=> L-Glutamine. ATP + L-Glutamate + Ammonia <=> ADP + Orthophosphate + L-Glutamine (R00253, EC 6.3.1.2). Catalysed by glutamine synthetase: HF329_20645.
Pseudaminic acid <=> CMP-pseudaminic acid. Pseudaminic acid + CTP <=> CMP-pseudaminic acid + Diphosphate (R09843, EC 2.7.7.81). Catalysed by pseudaminic acid cytidylyltransferase: pseF (HF329_23625).
N-Acetylornithine <=> L-Ornithine. N-Acetylornithine + H2O <=> Acetate + L-Ornithine (R00669, EC 3.5.1.16). Catalysed by acetylornithine deacetylase: HF329_31710.
L-Arginine <=> L-Ornithine + Urea. L-Arginine + H2O <=> L-Ornithine + Urea (R00551, EC 3.5.3.1). Catalysed by arginase: HF329_16425.
5-Carboxymethyl-2-hydroxymuconate <=> 5-Carboxy-2-oxohept-3-enedioate (R04379, EC 5.3.3.10). Catalysed by 5-carboxymethyl-2-hydroxymuconate isomerase: HF329_16985.
L-Ribulose 5-phosphate <=> D-Xylulose 5-phosphate (R05850, EC 5.1.3.4). Catalysed by L-ribulose-5-phosphate 4-epimerase: araD (HF329_11540).
4'-Dephosphorylated 1-PEtN-KDO-lipid A <=> H. pylori KDO-lipid A. 4'-Dephosphorylated 1-PEtN-KDO-lipid A + H2O <=> H. pylori KDO-lipid A + (R)-3-(Tetradecanoyloxy)hexadecanoic acid (R12204, EC 3.1.1.-). Catalysed by lipid A 3-O-deacylase: HF329_24515.
L-Serine <=> Pyruvate. L-Serine <=> Pyruvate + Ammonia (R00220, EC 4.3.1.17, 4.3.1.19). Catalysed by L-serine dehydratase: HF329_16180; threonine dehydratase: ilvA.
3-Aminopropanal <=> beta-Alanine. 3-Aminopropanal + NAD+ + H2O <=> beta-Alanine + NADH + H+ (R00904, EC 1.2.1.3). Catalysed by aldehyde dehydrogenase (NAD+): HF329_26925.
8-Amino-7-(carboxyamino)nonanoate <=> Dethiobiotin. 8-Amino-7-(carboxyamino)nonanoate + ATP <=> Dethiobiotin + ADP + Orthophosphate (R12934, EC 6.3.3.3). Catalysed by dethiobiotin synthetase: bioD.
L-Glutamate + L-Cysteine <=> gamma-L-Glutamyl-L-cysteine. ATP + L-Glutamate + L-Cysteine <=> ADP + Orthophosphate + gamma-L-Glutamyl-L-cysteine (R00894, EC 6.3.2.2). Catalysed by glutamate---cysteine ligase / carboxylate-amine ligase: HF329_00995.
L-Histidine <=> Hercynine. L-Histidine + 3 S-Adenosyl-L-methionine + H+ <=> Hercynine + 3 S-Adenosyl-L-homocysteine (R01169, EC 2.1.1.44). Catalysed by L-histidine Nalpha-methyltransferase: HF329_02970.
UDP-2-acetamido-2-deoxy-alpha-D-ribo-hex-3-uluronate <=> UDP-2-acetamido-3-amino-2,3-dideoxy-alpha-D-glucuronate. UDP-2-acetamido-2-deoxy-alpha-D-ribo-hex-3-uluronate + L-Glutamate <=> UDP-2-acetamido-3-amino-2,3-dideoxy-alpha-D-glucuronate + 2-Oxoglutarate (R10141, EC 2.6.1.98). Catalysed by UDP-2-acetamido-2-deoxy-ribo-hexuluronate aminotransferase: HF329_21545.
Rhamnosyl-N-acetyl-glucosaminyl-decaprenyl diphosphate + UDP-alpha-D-galactofuranose <=> Glycolipid 3. UDP-alpha-D-galactofuranose + Rhamnosyl-N-acetyl-glucosaminyl-decaprenyl diphosphate <=> UDP + Glycolipid 3 (R12078, EC 2.4.1.287). Catalysed by rhamnopyranosyl-N-acetylglucosaminyl-diphospho-decaprenol beta-1,3/1,4-galactofuranosyltransferase: HF329_13050.
Glycolipid 3 <=> Glycolipid 4. UDP-alpha-D-galactofuranose + Glycolipid 3 <=> UDP + Glycolipid 4 (R12079, EC 2.4.1.287). Catalysed by rhamnopyranosyl-N-acetylglucosaminyl-diphospho-decaprenol beta-1,3/1,4-galactofuranosyltransferase: HF329_13050.
1D-myo-Inositol 3-phosphate <=> myo-Inositol. 1D-myo-Inositol 3-phosphate + H2O <=> myo-Inositol + Orthophosphate (R01187, EC 3.1.3.25). Catalysed by myo-inositol-1(or 4)-monophosphatase: HF329_23905.
N4-Acetylaminobutanal <=> 4-Acetamidobutanoate. N4-Acetylaminobutanal + NAD+ + H2O <=> 4-Acetamidobutanoate + NADH + H+ (R05050, EC 1.2.1.3). Catalysed by aldehyde dehydrogenase (NAD+): HF329_26925.
(S)-Malate <=> Pyruvate + CO2. (S)-Malate + NADP+ <=> Pyruvate + CO2 + NADPH + H+ (R00216, EC 1.1.1.40). Catalysed by malate dehydrogenase (oxaloacetate-decarboxylating)(NADP+): HF329_22900.

The pathway described above: Metabolic pathways - Chitinophaga oryzae
KEGG pathway coy01100
